A KEGG organism pathway
Organism: Enterobacter ludwigii EN-119 (Prokaryotes > Bacteria > Enterobacteria > Enterobacter)
Derived from the reference map by orthology, which does not show that the pathway is active here.

## Reactions
* Geraniol => Geranial. Geraniol + NADP+ <=> Geranial + NADPH + H+ (R03581, EC 1.1.1.183). Catalysed by alcohol/geraniol dehydrogenase (NADP+): BH714_19705.
* 7-Methyl-3-oxo-6-octenoyl-CoA => 5-Methylhex-4-enoyl-CoA. 7-Methyl-3-oxo-6-octenoyl-CoA + CoA <=> 5-Methylhex-4-enoyl-CoA + Acetyl-CoA (R08091, EC 2.3.1.16). Catalysed by acetyl-CoA acyltransferase: fadI (BH714_12105), fadA (BH714_23295).
* (2E)-5-Methylhexa-2,4-dienoyl-CoA => 3-Hydroxy-5-methylhex-4-enoyl-CoA. (2E)-5-Methylhexa-2,4-dienoyl-CoA + H2O <=> 3-Hydroxy-5-methylhex-4-enoyl-CoA (R08093, EC 4.2.1.17). Catalysed by enoyl-CoA hydratase: BH714_06545; 3-hydroxyacyl-CoA dehydrogenase / enoyl-CoA hydratase / 3-hydroxybutyryl-CoA epimerase: BH714_12100; 3-hydroxyacyl-CoA dehydrogenase / enoyl-CoA hydratase / 3-hydroxybutyryl-CoA epimerase / enoyl-CoA isomerase: BH714_23300.
* 3-Hydroxy-5-methylhex-4-enoyl-CoA => 5-Methyl-3-oxo-4-hexenoyl-CoA. 3-Hydroxy-5-methylhex-4-enoyl-CoA + NAD+ <=> 5-Methyl-3-oxo-4-hexenoyl-CoA + NADH + H+ (R08094, EC 1.1.1.35). Catalysed by 3-hydroxyacyl-CoA dehydrogenase / enoyl-CoA hydratase / 3-hydroxybutyryl-CoA epimerase: BH714_12100; 3-hydroxyacyl-CoA dehydrogenase / enoyl-CoA hydratase / 3-hydroxybutyryl-CoA epimerase / enoyl-CoA isomerase: BH714_23300.
* 5-Methyl-3-oxo-4-hexenoyl-CoA => 3-Methylcrotonyl-CoA. 5-Methyl-3-oxo-4-hexenoyl-CoA + CoA <=> 3-Methylcrotonyl-CoA + Acetyl-CoA (R08095, EC 2.3.1.16). Catalysed by acetyl-CoA acyltransferase: fadI, fadA.
* cis-2-Methyl-5-isopropylhexa-2,5-dienoyl-CoA => 3-Hydroxy-2,6-dimethyl-5-methylene-heptanoyl-CoA. cis-2-Methyl-5-isopropylhexa-2,5-dienoyl-CoA + H2O <=> 3-Hydroxy-2,6-dimethyl-5-methylene-heptanoyl-CoA (R06411, EC 4.2.1.17). Catalysed by enoyl-CoA hydratase: BH714_06545; 3-hydroxyacyl-CoA dehydrogenase / enoyl-CoA hydratase / 3-hydroxybutyryl-CoA epimerase: BH714_12100; 3-hydroxyacyl-CoA dehydrogenase / enoyl-CoA hydratase / 3-hydroxybutyryl-CoA epimerase / enoyl-CoA isomerase: BH714_23300.
* trans-2-Methyl-5-isopropylhexa-2,5-dienoyl-CoA => 3-Hydroxy-2,6-dimethyl-5-methylene-heptanoyl-CoA. trans-2-Methyl-5-isopropylhexa-2,5-dienoyl-CoA + H2O <=> 3-Hydroxy-2,6-dimethyl-5-methylene-heptanoyl-CoA (R06412, EC 4.2.1.17). Catalysed by enoyl-CoA hydratase: BH714_06545; 3-hydroxyacyl-CoA dehydrogenase / enoyl-CoA hydratase / 3-hydroxybutyryl-CoA epimerase: BH714_12100; 3-hydroxyacyl-CoA dehydrogenase / enoyl-CoA hydratase / 3-hydroxybutyryl-CoA epimerase / enoyl-CoA isomerase: BH714_23300.
* Nerol => cis-Citral. Nerol + NADP+ <=> cis-Citral + NADPH + H+ (R08083, EC 1.1.1.183). Catalysed by alcohol/geraniol dehydrogenase (NADP+): BH714_19705.

This pathway is Pinene, camphor and geraniol degradation - Enterobacter ludwigii EN-119.
KEGG pathway elg00907
Class: Metabolism > Metabolism of terpenoids and polyketides
